A KEGG organism pathway
Organism: Saccharolobus islandicus HVE10/4 (Prokaryotes > Archaea > Thermoproteota > Saccharolobus)
The steps and any description are KEGG's general ones. This genome's genes are matched to them by orthology.

Reaction sequence 1:
1) D-Glucose 1-phosphate => dTDP-glucose. dTTP + D-Glucose 1-phosphate <=> Diphosphate + dTDP-glucose (R02328, EC 2.7.7.24). Catalysed by glucose-1-phosphate thymidylyltransferase: SiH_1700, SiH_0444; UDP-N-acetylglucosamine diphosphorylase / glucose-1-phosphate thymidylyltransferase / UDP-N-acetylgalactosamine diphosphorylase / glucosamine-1-phosphate N-acetyltransferase / galactosamine-1-phosphate N-acetyltransferase: SiH_1343.
2) dTDP-glucose => dTDP-4-oxo-6-deoxy-D-glucose. dTDP-glucose <=> dTDP-4-oxo-6-deoxy-D-glucose + H2O (R06513, EC 4.2.1.46). Catalysed by dTDP-glucose 4,6-dehydratase: SiH_0443.
3) dTDP-4-oxo-6-deoxy-D-glucose <=> dTDP-4-dehydro-beta-L-rhamnose (R06514, EC 5.1.3.13). Catalysed by dTDP-4-dehydrorhamnose 3,5-epimerase: SiH_0601.
4) dTDP-4-dehydro-beta-L-rhamnose => dTDP-L-rhamnose. dTDP-L-rhamnose + NADP+ <=> dTDP-4-dehydro-beta-L-rhamnose + NADPH + H+ (R02777, EC 1.1.1.133). Catalysed by dTDP-4-dehydrorhamnose reductase: SiH_0445, SiH_2735.

The pathway described above: Polyketide sugar unit biosynthesis - Saccharolobus islandicus HVE10/4
KEGG pathway sih00523
Class: Metabolism > Metabolism of terpenoids and polyketides

Modules complete in this genome:
dTDP-L-Rha biosynthesis, Glc-1P => dTDP-L-Rha (M00793)
